One subsystem of Clostridium sp. L2-50 (cgj-tang/MAMBO_MCMC_run), a genome-scale metabolic model of Clostridium sp.: 8 reactions and 4 genes.
The model file names no subsystems; reactions are grouped by the subsystem or pathway that their identifiers have in BiGG, VMH, KEGG or MetaCyc, so a group may be only a fragment of its pathway.

1. acyl-CoA dehydrogenase (butanoyl-CoA)
   crotonoyl-CoA(4-) + H+ + NADH => Butanoyl-CoA + NAD+  (cytosol)
   Genes: 0000000.0.peg.667 [g30]

2. Butyryl-CoA:acetate CoA-transferase, EC 2.8.3.8
   acetate + Butanoyl-CoA => Acetyl-CoA + butyrate  (cytosol)

3. Butyrate kinase, reversible, EC 2.7.2.7
   ATP + butyrate <=> ADP + Butanoyl phosphate  (cytosol)
   Genes: 0000000.0.peg.592 [g101]

4. Phosphate butyryltransferase (EC 2.3.1.19)
   Butanoyl-CoA + phosphate <=> Butanoyl phosphate + CoA  (cytosol)
   Genes: 0000000.0.peg.591 [g347]

5. Conversion of crotonoyl-CoA to butyryl-CoA by Bcd-Etf complex
   crotonoyl-CoA(4-) + Oxidized ferredoxin + 2 H+ + 2 NADH <=> Butanoyl-CoA + Reduced ferredoxin + 2 NAD+  (cytosol)

6. Ferredoxin:NAD oxidoreductase, generating a proton motive force, EC 1.18.1.3
   Reduced ferredoxin [cytosol] + NAD+ [cytosol] <=> Oxidized ferredoxin [cytosol] + H+ [extracellular] + NADH [cytosol]

7. acetoacetyl-CoA reductase reversible
   Acetoacetyl-CoA + H+ + NADPH => (S)-3-hydroxybutanoyl-CoA(4-) + NADP+  (cytosol)
   Genes: 0000000.0.peg.666 [g368]

8. (S)-3-Hydroxybutanoyl-coa[c] 3-epimerase, EC 5.1.2.3
   (S)-3-hydroxybutanoyl-CoA(4-) <=> (R)-3-hydroxybutanoyl-CoA(4-)  (cytosol)

Subsystem: Butanoate metabolism